One subsystem of AGORA2 Streptococcus pneumoniae GA40028, a genome-scale metabolic model of Streptococcus pneumoniae GA40028, version 2.01: 8 reactions and 2 genes.

1. a-galactosidase (melibiose), EC 3.2.1.22
   H2O + Melibiose -> D-Galactose + D-glucose  (cytosol)
   Genes: CN80_RS13385 or CN80_RS11815

2. a-galactosidase (stachyose), EC 3.2.1.22
   H2O + Stachyose <-> D-Galactose + Raffinose  (cytosol)
   Genes: CN80_RS13385 or CN80_RS11815

3. Raffinose galactohydrolase, EC 3.2.1.22
   H2O + Raffinose -> D-Galactose + Sucrose  (cytosol)
   Genes: CN80_RS11815 or CN80_RS13385

4. sucrose hydrolyzing enzyme, EC 3.2.1.26
   H2O + Sucrose -> D-Fructose + D-glucose  (cytosol)

5. Inulin degradation by beta-2->1-fructanase
   29 H2O + Chicory inulin -> 29 D-Fructose + D-glucose  (cytosol)

6. Beta-2-1 fructan degradation, extracellular, EC 3.2.1.65
   2 H2O + Kestose (2 fru, 1 glc inulin-type fructo-oligosaccharide) -> 2 D-Fructose + D-glucose  (extracellular space)

7. Beta-2-1 fructan degradation, extracellular, EC 3.2.1.65
   4 H2O + Kestopentaose (4 fru, 1 glc inulin-type fructo-oligosaccharide) -> 4 D-Fructose + D-glucose  (extracellular space)

8. Beta-2-1 fructan degradation, extracellular, EC 3.2.1.65
   3 H2O + Kestotetraose (3 fru, 1 glc inulin-type fructo-oligosaccharide) -> 3 D-Fructose + D-glucose  (extracellular space)

Subsystem: Plant polysaccharide degradation